Terpenoid backbone biosynthesis in Liquorilactobacillus mali KCTC 3596 = DSM 20444
Subsystem of Lactobacillus mali KCTC 3596 = DSM 20444 (Tjmoutinho/Lactobacillus), a genome-scale metabolic model of Liquorilactobacillus mali KCTC 3596 = DSM 20444. It holds 8 reactions and 7 genes.
The model file names no subsystems; reactions are grouped by the subsystem or pathway that their identifiers have in BiGG, VMH, KEGG or MetaCyc, so a group may be only a fragment of its pathway.

reaction | equation | compartment | EC | gene rule | PMID
rxn01607_c: ATP:(R)-mevalonate 5-phosphotransferase | ATP + Mevalonic acid ⇌ ADP + H+ + 5-phosphomevalonate | cytosol | 2.7.1.36 | 1046596_._4_._peg_._439 | -
rxn02322_c: ATP:(R)-5-phosphomevalonate phosphotransferase | ATP + H+ + 5-phosphomevalonate ⇌ ADP + 5-diphosphomevalonate | cytosol | 2.7.4.2 | 1046596_._4_._peg_._437 | -
rxn00829_c: ATP:(R)-5-diphosphomevalonate carboxy-lyase (adding ATP; isopentenyl-diphosphate-forming) | ATP + 5-diphosphomevalonate → ADP + Phosphate + CO2 + Isopentenyldiphosphate | cytosol | 4.1.1.33 | 1046596_._4_._peg_._438 | -
rxn00830_c: Isopentenyl-diphosphate delta3-delta2-isomerase | Isopentenyldiphosphate ⇌ DMAPP | cytosol | 5.3.3.2 | 1046596_._4_._peg_._436 | -
rxn01213_c: Dimethylallyl-diphosphate:isopentenyl-diphosphate | Isopentenyldiphosphate + DMAPP → PPi + H+ + Geranyldiphosphate | cytosol | 2.5.1.1 | 1046596_._4_._peg_._778 | -
rxn01466_c: Geranyl-diphosphate:isopentenyl-diphosphate geranyltrans-transferase | Isopentenyldiphosphate + Geranyldiphosphate → PPi + H+ + Farnesyldiphosphate | cytosol | 2.5.1.10 | 1046596_._4_._peg_._778 or 1046596_._4_._peg_._778 | -
rxn09345_c: Undecaprenyl diphosphate synthase | 8 Isopentenyldiphosphate + Farnesyldiphosphate ⇌ 8 PPi + 8 H+ + Bactoprenyl diphosphate | cytosol | 2.5.1.31 | 1046596_._4_._peg_._762 | -
rxn01500_c: (R)-Mevalonate:NAD+ oxidoreductase (CoA-acetylating) | 2 NAD + CoA + Mevalonic acid ⇌ 2 NADH + 2 H+ + HMG-CoA | cytosol | 1.1.1.88 | 1046596_._4_._peg_._2421 | -

Genes: 1046596_._4_._peg_._436, 1046596_._4_._peg_._438, 1046596_._4_._peg_._439, 1046596_._4_._peg_._2421, 1046596_._4_._peg_._778, 1046596_._4_._peg_._437, 1046596_._4_._peg_._762